Taurine and hypotaurine metabolism in Gardnerella vaginalis
Subsystem of 2702.499 (emmamglass/bacterialvaginosis_interactions), a genome-scale metabolic model of Gardnerella vaginalis. It holds 3 reactions and 2 genes.
The model file names no subsystems; reactions are grouped by the subsystem or pathway that their identifiers have in BiGG, VMH, KEGG or MetaCyc, so a group may be only a fragment of its pathway.
The model names genes by KEGG entries, such as gvh:HMPREF9231_0975. These are probably homologs, not this organism's own genes.

- Phosphate + Acetyl-CoA <-> Acetylphosphate + CoA in the cytosol. Acetyl-Coa:Phosphate Acetyltransferase (EC 2.3.1.8), encoded by gvh:HMPREF9231_0975.
- Acetate + ATP <-> ADP + Acetylphosphate in the cytosol. Acetate Kinase (Ec:2.7.2.1) (EC 2.7.2.15), encoded by gvh:HMPREF9231_0976.
- Cysteamine + O2 <-> H+ + Hypotaurine in the cytosol. Cysteamine:oxygen oxidoreductase (EC 1.13.11.19), no gene assigned.

Genes: gvh:HMPREF9231_0975, gvh:HMPREF9231_0976